Organism: Citrobacter youngae ATCC 29220
Category: Metabolite Pathway / Metabolic
Propagated by homology from SMP0000943

Summary
The sulfur metabolism pathway starts in three possible ways. The first is the uptake of sulfate through an active transport reaction via a sulfate transport system containing an ATP-binding protein which hydrolyses ATP. Sulfate is converted by the sulfate adenylyltransferase enzymatic complex to adenosine phosphosulfate through the addition of adenine from a molecule of ATP, along with one phosphate group. Adenosine phosphosulfate is further converted to phoaphoadenosine phosphosulfate through an ATP hydrolysis and dehydrogenation reaction by the adenylyl-sulfate kinase. Phoaphoadenosine phosphosulfate is finally dehydrogenated and converted to sulfite by phosphoadenosine phosphosulfate reductase. This reaction requires magnesium, and adenosine 3',5'-diphosphate is the bi-product. A thioredoxin is also oxidized. Sulfite can also be produced from the dehydrogenation of cyanide along with the conversion of thiosulfate to thiocyanate by the thiosulfate sulfurtransferase enzymatic complex. Sulfite next undergoes a series of reactions that lead to the production of pyruvic acid, which is a precursor for pathways such as gluconeogenesis. The first reaction in this series is the conversion of sulfite to hydrogen sulfide through hygrogenation and the deoxygenation of sulfite to form a water molecule. The reaction is catalyzed by the sulfite reductase [NADPH] flavoprotein alpha and beta components. Siroheme, 4Fe-4S, flavin mononucleotide, and FAD function as cofactors or prosthetic groups. Hydrogen sulfide next undergoes dehydrogenation in a reversible reaction to form L-Cysteine and acetic acid, via the cysteine synthase complex and the coenzyme pyridoxal 5'-phosphate. L-Cysteine is dehydrogenated and converted to 2-aminoacrylic acid (a bronsted acid) and hydrogen sulfide(which may be reused) by a larger enzymatic complex composed of cysteine synthase A/B, protein malY, cystathionine-β-lyase, and tryptophanase, along with the coenzyme pyridoxal 5'-phosphate. 2-aminoacrylic acid isomerizes to 2-iminopropanoate, which along with a water molecule and a hydrogen ion is lastly converted to pyruvic acid and ammonium in a spontaneous fashion. The second possible initial starting point for sulfur metabolism is the import of taurine(an alternate sulfur source) into the cytoplasm via the taurine ABC transporter complex. Taurine, oxoglutaric acid, and oxygen are converted to sulfite by the alpha-ketoglutarate-dependent taurine dioxygenase. Carbon dioxide, succinic acid, and aminoacetaldehyde are bi-products of this reaction. Sulfite next enters pyruvic acid synthesis as already described. The third variant of sulfur metabolism starts with the import of an alkyl sulfate, in this case 1-butanesulfonate, into the cytoplasm via an aliphatic sulfonate ABC transporter complex which hydrolyses ATP. 1-butanesulfonate is dehydrogenated and along with oxygen is converted to sulfite and betaine aldehyde by the FMNH2-dependent alkanesulfonate monooxygenase enzyme. Water and flavin mononucleotide(which is used in a subsequent reaction as a prosthetic group) are also produced. Sulfite is next converted to pyruvic acid by the process already described.

Pathway: Sulfur Metabolism (Isethionate) (SMP0424464)